Path2Models BMID000000142133: Cysteine and methionine metabolism
Organism: Caldisphaera lagunensis (strain DSM 15908 / JCM 11604 / IC-154)
23 reactions and 18 genes.
The model assigns no subsystems; reactions are grouped by the KEGG pathway of their KEGG reaction, so a group may be only a fragment of its pathway. Arrows are two-way because the pipeline did not curate directions.

- ATP + L-aspartate(1-) <-> 4-phosphonato-L-aspartic acid(2-) + ADP in the intracellular. ATP:L-aspartate 4-phosphotransferase (EC 2.7.2.4), encoded by CALAG_RS00555 [Calag_0117].
- H(+) + 4-phosphonato-L-aspartic acid(2-) + NADPH <-> L-aspartate 4-semialdehyde + NADP(+) + phosphate in the intracellular. L-Aspartate-4-semialdehyde:NADP+ oxidoreductase (phosphorylating) (EC 1.2.1.11), encoded by asd [Calag_0118].
- H(+) + NADH(2-) + L-aspartate 4-semialdehyde <-> L-homoserine zwitterion + NAD(+) in the intracellular. L-Homoserine:NAD+ oxidoreductase (EC 1.1.1.3), encoded by CALAG_RS00320 [Calag_0066].
- H(+) + L-aspartate 4-semialdehyde + NADPH <-> L-homoserine zwitterion + NADP(+) in the intracellular. L-homoserine:NADP+ oxidoreductase (EC 1.1.1.3), encoded by CALAG_RS00320 [Calag_0066].
- S-methyl-5-thio-alpha-D-ribose 1-phosphate(2-) <-> S-methyl-5-thio-D-ribulose 1-phosphate(2-) in the intracellular. 5-Methylthio-5-deoxy-D-ribose-1-phosphate ketol-isomerase (EC 5.3.1.23), encoded by mtnA [Calag_0779].
- adenine + S-methyl-5-thio-alpha-D-ribose 1-phosphate(2-) <-> 5'-S-methyl-5'-thioadenosine + phosphate in the intracellular. S-methyl-5'-thioadenosine:phosphate S-methyl-5-thio-alpha-D-ribosyl-transferase (EC 2.4.2.28), encoded by CALAG_RS03060 [Calag_0627] or CALAG_RS03995 [Calag_0822].
- adenine + 5-S-methyl-5-thio-alpha-D-ribofuranose <-> 5'-S-methyl-5'-thioadenosine + H2O in the intracellular. Methylthioadenosine methylthioribohydrolase (EC 3.2.2.16, 3.2.2.9), encoded by CALAG_RS00770 [Calag_0161].
- H(+) + spermidine(3+) + 5'-S-methyl-5'-thioadenosine <-> putrescine + S-adenosylmethioninaminium in the intracellular. S-adenosylmethioninamine:putrescine 3-aminopropyltransferase (EC 2.5.1.16), encoded by speE [Calag_0864].
- H(+) + S-adenosyl-L-methionine <-> CO(2) + S-adenosylmethioninaminium in the intracellular. S-adenosyl-L-methionine carboxy-lyase [(5-deoxy-5-adenosyl)(3-aminopropyl)methylsulfonium-forming] (EC 4.1.1.50), encoded by speD [Calag_0562] or speD [Calag_0621].
- H(+) + 5'-S-methyl-5'-thioadenosine + spermine(4+) <-> spermidine(3+) + S-adenosylmethioninaminium in the intracellular. S-adenosylmethioninamine:spermidine 3-aminopropyltransferase (EC 2.5.1.16, 2.5.1.22), encoded by speE [Calag_0864].
- adenine + S-(5-deoxy-D-ribos-5-yl)-L-homocysteine zwitterion <-> S-adenosyl-L-homocysteine + H2O in the intracellular. S-Adenosyl-L-homocysteine homocysteinylribohydrolase (EC 3.2.2.9), encoded by CALAG_RS00770 [Calag_0161].
- S-adenosyl-L-homocysteine + H2O <-> homocysteine zwitterion + adenosine in the intracellular. S-Adenosyl-L-homocysteine hydrolase (EC 3.3.1.1), encoded by ahcY [Calag_0233].
- homocysteine zwitterion + 5-methyltetrahydropteroyltri-L-glutamate(4-) <-> tetrahydropteroyltri-L-glutamate(4-) + L-methionine zwitterion in the intracellular. 5-Methyltetrahydropteroyltri-L-glutamate:L-homocysteine S-methyltransferase (EC 2.1.1.14), encoded by CALAG_RS06140 [Calag_1256] or CALAG_RS06145 [Calag_1257].
- H2O + ATP + L-methionine zwitterion <-> diphosphate(3-) + S-adenosyl-L-methionine + phosphate in the intracellular. ATP:L-methionine S-adenosyltransferase (EC 2.5.1.6), encoded by CALAG_RS07270 [Calag_1486].
- H(+) + a DNA 5-methylcytosine + S-adenosyl-L-homocysteine <-> DNA-Cytosines + S-adenosyl-L-methionine in the intracellular. S-Adenosyl-L-methionine:DNA (cytosine-5-)-methyltransferase (EC 2.1.1.37), encoded by CALAG_RS06260 [Calag_1282].
- H(+) + S-adenosyl-L-homocysteine + L-methionine zwitterion <-> homocysteine zwitterion + S-adenosyl-L-methionine in the intracellular. S-Adenosyl-L-methionine:L-homocysteine S-methyltransferase (EC 2.1.1.-, 2.1.1.10), encoded by CALAG_RS06140 [Calag_1256] or CALAG_RS06145 [Calag_1257].
- L-methionine zwitterion + (6S)-5,6,7,8-tetrahydrofolate <-> homocysteine zwitterion + 5-methyltetrahydrofolate(2-) in the intracellular. 5-Methyltetrahydrofolate:L-homocysteine S-methyltransferase (EC 2.1.1.13, 2.1.1.14), encoded by CALAG_RS06140 [Calag_1256] or CALAG_RS06145 [Calag_1257].
- homocysteine zwitterion + betaine <-> N,N-dimethylglycine zwitterion + L-methionine zwitterion in the intracellular. Trimethylaminoacetate:L-homosysteine S-methyltransferase (EC 2.1.1.5), encoded by CALAG_RS06140 [Calag_1256] or CALAG_RS06145 [Calag_1257].
- 2-oxoglutarate + L-cysteate(1-) <-> 3-sulfonatopyruvate(2-) + L-glutamate in the intracellular. L-cysteate:2-oxoglutarate aminotransferase (EC 2.6.1.1), encoded by CALAG_RS03315 [Calag_0682] or CALAG_RS03835 [Calag_0788] or CALAG_RS05850 [Calag_1197].
- 2-oxoglutarate + 3-sulfino-L-alanine <-> 3-sulfinyl-pyruvate + L-glutamate in the intracellular. 3-sulfino-L-alanine:2-oxoglutarate aminotransferase (EC 2.6.1.-, 2.6.1.1), encoded by CALAG_RS03315 [Calag_0682] or CALAG_RS03835 [Calag_0788] or CALAG_RS05850 [Calag_1197].
- 2-oxoglutarate + L-cysteine zwitterion <-> 3-mercaptopyruvate + L-glutamate in the intracellular. L-Cysteine:2-oxoglutarate aminotransferase (EC 2.6.1.1, 2.6.1.3), encoded by CALAG_RS03315 [Calag_0682] or CALAG_RS03835 [Calag_0788] or CALAG_RS05850 [Calag_1197].
- pyruvate + trioxidosulfanidosulfate(1-) <-> 3-mercaptopyruvate + HSO(3)(-) in the intracellular. 3-Mercaptopyruvate:cyanide sulfurtransferase (EC 2.8.1.2), encoded by CALAG_RS04390 [Calag_0902].
- 2-oxoglutarate + L-cysteine zwitterion <-> 3-mercaptopyruvate + glutamate(1-) in the intracellular. L-cysteine:2-oxoglutarate aminotransferase (EC 2.6.1.1), encoded by CALAG_RS03315 [Calag_0682] or CALAG_RS03835 [Calag_0788] or CALAG_RS05850 [Calag_1197].

Genes: CALAG_RS00555, asd, CALAG_RS00320, mtnA, CALAG_RS03060, CALAG_RS03995, CALAG_RS00770, speE, speD, CALAG_RS06140, CALAG_RS06145, CALAG_RS07270, ahcY, CALAG_RS06260, CALAG_RS03315, CALAG_RS03835, CALAG_RS05850, CALAG_RS04390